Acidaminococcus intestini RyC MR95 (petemeng/metagenomics-best-practices): Arginine and proline metabolism
Organism: Acidaminococcus intestini
19 reactions and 22 genes.
The model file names no subsystems; reactions are grouped by the subsystem or pathway that their identifiers have in BiGG, VMH, KEGG or MetaCyc, so a group may be only a fragment of its pathway.

reaction | equation | compartment | EC | gene rule | PMID
Aminobutyraldehyde Dehydrogenase | 4-Aminobutanal + H2O + NAD+ → 4-Aminobutanoate + 2 H+ + NADH | cytosol | 1.2.1.-, 1.2.1.19, 1.2.1.3 | 568816.8.peg.2333 | -
acetylglutamate kinase | N-acetyl-L-glutamate(2-) + ATP → N-acetyl-L-gamma-glutamyl phosphate(3-) + ADP | cytosol | 2.7.2.8 | 568816.8.peg.2048 | -
N-acetyl-g-glutamyl-phosphate reductase | 2-acetamido-5-oxopentanoate + NADP+ + phosphate ⇌ N-acetyl-L-gamma-glutamyl phosphate(3-) + H+ + NADPH | cytosol | 1.2.1.38 | 568816.4.2011_5.peg | -
acetylornithine transaminase | N(2)-acetyl-L-ornithine + 2-Oxoglutarate ⇌ 2-acetamido-5-oxopentanoate + L-glutamate | cytosol | 2.6.1.11 | 568816.4.1365_7.peg | -
glutamate 5-kinase | ATP + L-glutamate → ADP + L-Glutamate 5-phosphate | cytosol | 2.7.2.11 | 568816.4.254.peg | -
Glutamate-5-semialdehyde dehydrogenase, reversible | L-Glutamate 5-phosphate + H+ + NADPH ⇌ L-Glutamate 5-semialdehyde + NADP+ + phosphate | cytosol | 1.2.1.41 | 568816.4.255.peg | -
L-Glutamate 5-Semialdehyde Dehydratase (Spontaneous) | L-Glutamate 5-semialdehyde → 1-Pyrroline-5-carboxylate + H2O + H+ | cytosol | - | - | -
L-ProlineNADP+ 5-oxidoreductase | NADP+ + L-proline ⇌ 1-Pyrroline-5-carboxylate + 2 H+ + NADPH | cytosol | 1.5.1.2 | 568816.8.peg.840 | -
Carbamoyl-Phosphate Synthase (Glutamine-Hydrolysing) | 2 ATP + L-glutamine + H2O + Bicarbonate → 2 ADP + Carbamoyl phosphate + L-glutamate + 2 H+ + phosphate | cytosol | 6.3.5.5 | 568816.4.983_4.peg or 568816.4.984_1.peg | -
N-acetylornithine carbamoyltransferase | N(2)-acetyl-L-ornithine + Carbamoyl phosphate → N-Acetyl-L-citrulline + phosphate | cytosol | 2.1.3.9 | 568816.8.peg.2046 | -
ornithine carbamoyltransferase | Carbamoyl phosphate + Ornithine ⇌ L-citrulline + H+ + phosphate | cytosol | 2.1.3.3 | 568816.4.2009_21.peg | -
Argininosuccinate Synthase | L-aspartate + ATP + L-citrulline → AMP + N(omega)-(L-Arginino)succinate + H+ + Diphosphate | cytosol | 6.3.4.5 | 568816.4.2008_23.peg | -
Argininosuccinate Lyase | N(omega)-(L-Arginino)succinate ⇌ L-arginine + Fumarate | cytosol | 4.3.2.1 | 568816.4.2007_26.peg or 568816.4.2341_25.peg | -
arginine decarboxylase | L-arginine + H+ → agmatinium(2+) + CO2 | cytosol | 4.1.1.19 | 568816.8.peg.1010 | -
agmatinase | agmatinium(2+) + H2O → Putrescine + Urea | cytosol | 3.5.3.11 | 568816.8.peg.241 | -
L-Erythro-4-Hydroxyglutamate:2-Oxoglutarate Aminotransferase | 2-Oxoglutarate + erythro-4-hydroxy-L-glutamate(1-) → 4-hydroxy-2-oxoglutarate(2-) + L-glutamate | cytosol | 2.6.1.1 | 568816.8.peg.410 or 568816.8.peg.1256 or 568816.8.peg.1178 or 568816.8.peg.1526 or 568816.8.peg.412 | -
5-Methylthioadenosine Phosphorylase | 5-Methylthioadenosine + phosphate → 5-Methylthio-5-deoxy-D-ribose 1-phosphate + Adenine | cytosol | 2.4.2.28 | 568816.8.peg.1129 | -
Ornithine Decarboxylase | H+ + Ornithine → CO2 + Putrescine | cytosol | 4.1.1.17 | 568816.8.peg.1010 | -
L-ProlineNAD+ 5-Oxidoreductase | NAD+ + L-proline → 1-Pyrroline-5-carboxylate + 2 H+ + NADH | cytosol | 1.5.1.2, 1.5.99.8 | 568816.8.peg.840 | -

Genes: 568816.8.peg.2333, 568816.8.peg.2048, 568816.8.peg.2046, 568816.4.1365_7.peg, 568816.8.peg.241, 568816.4.2011_5.peg, 568816.8.peg.1010, 568816.4.2007_26.peg, 568816.4.2341_25.peg, 568816.4.2008_23.peg, 568816.4.983_4.peg, 568816.4.984_1.peg, 568816.8.peg.410, 568816.8.peg.1256, 568816.8.peg.1178, 568816.8.peg.1526, 568816.8.peg.412, 568816.4.255.peg, 568816.4.254.peg, 568816.8.peg.1129, 568816.4.2009_21.peg, 568816.8.peg.840